SRR9274862.asm1 (Gibbons-Lab/2021_microbiome_course_data): Histidine metabolism
Organism: an organism or community that the file does not name
18 reactions and 13 genes.
The model file names no subsystems; reactions are grouped by the subsystem or pathway that their identifiers have in BiGG, VMH, KEGG or MetaCyc, so a group may be only a fragment of its pathway.

1. Allantoate amidinohydrolase  reversible (ALLTAHr), EC 3.5.3.4
   Allantoate + H2O ⇌ (-)-Ureidoglycolate + Urea  (cytosol)

2. Phosphoribosylpyrophosphate synthetase (PRPPS), EC 2.7.6.1
   ATP + Alpha-D-Ribose 5-phosphate ⇌ AMP + H+ + 5-Phospho-alpha-D-ribose 1-diphosphate  (cytosol)
   Genes: k141_34_73 or k141_65_7

3. ATP phosphoribosyltransferase (ATPPRT), EC 2.4.2.17
   ATP + 5-Phospho-alpha-D-ribose 1-diphosphate → Diphosphate + 1-(5-Phosphoribosyl)-ATP  (cytosol)
   Genes: k141_36_50

4. Phosphoribosyl-ATP pyrophosphatase (PRATPP), EC 3.6.1.31
   H2O + 1-(5-Phosphoribosyl)-ATP → H+ + Diphosphate + 1-(5-Phosphoribosyl)-AMP  (cytosol)
   Genes: k141_36_49 or k141_46_10 or k141_48_36

5. Phosphoribosyl-AMP cyclohydrolase (PRAMPC), EC 3.5.4.19
   H2O + 1-(5-Phosphoribosyl)-AMP → 1-(5-Phosphoribosyl)-5-[(5-phosphoribosylamino)methylideneamino]imidazole-4-carboxamide  (cytosol)
   Genes: k141_46_10 or k141_48_36

6. 1-(5-phosphoribosyl)-5-[(5-phosphoribosylamino)methylideneamino)imidazole-4-carboxamide isomerase (PRMICI), EC 5.3.1.16
   1-(5-Phosphoribosyl)-5-[(5-phosphoribosylamino)methylideneamino]imidazole-4-carboxamide ⇌ 5-[(5-phospho-1-deoxyribulos-1-ylamino)methylideneamino]-1-(5-phosphoribosyl)imidazole-4-carboxamide  (cytosol)
   Genes: k141_46_11 or k141_48_31

7. Imidazole-glycerol-3-phosphate synthase (IG3PS), EC 2.4.2.-, 4.1.3.-
   L-Glutamine + 5-[(5-phospho-1-deoxyribulos-1-ylamino)methylideneamino]-1-(5-phosphoribosyl)imidazole-4-carboxamide → 5-Amino-1-(5-Phospho-D-ribosyl)imidazole-4-carboxamide + D-erythro-1-(Imidazol-4-yl)glycerol 3-phosphate + L-Glutamate + H+  (cytosol)
   Genes: k141_46_11 or (k141_46_11 and k141_48_32)

8. Imidazoleglycerol-phosphate dehydratase (IGPDH), EC 4.2.1.19
   D-erythro-1-(Imidazol-4-yl)glycerol 3-phosphate → H2O + 3-(Imidazol-4-yl)-2-oxopropyl phosphate  (cytosol)
   Genes: k141_48_34

9. Histidinol-phosphate transaminase (HSTPT), EC 2.6.1.9
   L-Glutamate + 3-(Imidazol-4-yl)-2-oxopropyl phosphate → 2-Oxoglutarate + L-Histidinol phosphate  (cytosol)
   Genes: k141_10_16 or k141_48_32 or k141_48_35

10. Histidinol-phosphatase (HISTP), EC 3.1.3.15
   H2O + L-Histidinol phosphate → L-Histidinol + Phosphate  (cytosol)
   Genes: k141_48_34

11. Histidinol dehydrogenase, cytosol (HDH), EC 1.1.1.23
   H2O + L-Histidinol + 2 NAD+ → 3 H+ + L-Histidine + 2 NADH  (cytosol)
   Genes: k141_48_36

12. Histidase r (HISDr), EC 4.3.1.3
   L-Histidine → Ammonium + Urocanate  (cytosol)
   Genes: k141_44_13

13. Urocanase (URCN), EC 4.2.1.49
   H2O + Urocanate → 4-Imidazolone-5-propanoate  (cytosol)

14. 4 Imidazolone 5 propanoate propionase (4IZ5PPH)
   4-Imidazolone-5-propanoate + H2O → N-Formimino-L-glutamate  (cytosol)

15. N Formimino L glutamate formiminohydrolase (NFLGLNH)
   H2O + N-Formimino-L-glutamate → Formamide + L-Glutamate  (cytosol)

16. Histidinol dehydrogenase (HISTD), EC 1.1.1.23
   H2O + L-Histidinol + 2 NAD+ → 3 H+ + L-Histidine + 2 NADH  (cytosol)
   Genes: k141_48_36

17. Histidinol dehydrogenase step (Histidinal forming) (HISTDa)
   L-Histidinol + NAD+ ⇌ H+ + L-histidinal + NADH  (cytosol)
   Genes: k141_48_36

18. Histidinol dehydrogenase (histidine forming) (HISTDb)
   H2O + L-histidinal + NAD+ → 2 H+ + L-Histidine + NADH  (cytosol)
   Genes: k141_48_36

Genes: k141_36_50, k141_48_36, k141_44_13, k141_48_34, k141_10_16, k141_48_32, k141_48_35, k141_46_11, k141_46_10, k141_36_49, k141_48_31, k141_34_73, k141_65_7